One subsystem of KBase model GCF_000144695.1, a genome-scale metabolic model of Acetohalobium arabaticum DSM 5501: 3 reactions and 1 gene.
The model file names no subsystems; reactions are grouped by the subsystem or pathway that their identifiers have in BiGG, VMH, KEGG or MetaCyc, so a group may be only a fragment of its pathway.

reaction | equation | compartment | EC | gene rule | PMID
GTP 7,8-8,9-dihydrolase | H2O + GTP => Formate + H+ + 7,8-Dihydroneopterin 3'-triphosphate | cytosol | 3.5.4.16 | acear_RS07865 | -
1,4-dihydroxy-2-naphthoate octaprenyltransferase | 1-4-Dihydroxy-2-naphthoate + Farnesylfarnesylgeraniol => CO2 + PPi + 2-Demethylmenaquinol 8 | cytosol | 2.5.1.74 | - | -
S-adenosylmethione:2-demthylmenaquinole methyltransferase (menaquinone 8) | S-Adenosyl-L-methionine + 2-Demethylmenaquinol 8 => S-Adenosyl-homocysteine + H+ + Menaquinol 8 | cytosol | 2.1.1.163 | - | -

Subsystem: superpathway of chorismate metabolism